# Glycolysis / Gluconeogenesis - Bifidobacterium animalis RH
KEGG pathway banm00010
Organism: Bifidobacterium animalis RH (Prokaryotes > Bacteria > Actinomycetota > Bifidobacterium)
Projected from a reference pathway through KEGG orthologs, so not all of it need apply to this organism.
Class: Metabolism > Carbohydrate metabolism

Glycolysis is the process of converting glucose into pyruvate and generating small amounts of ATP (energy) and NADH (reducing power). It is a central pathway that produces important precursor metabolites: six-carbon compounds of glucose-6P and fructose-6P and three-carbon compounds of glycerone-P, glyceraldehyde-3P, glycerate-3P, phosphoenolpyruvate, and pyruvate. Acetyl-CoA, another important precursor metabolite, is produced by oxidative decarboxylation of pyruvate. When the enzyme genes of this pathway are examined in completely sequenced genomes, the reaction steps of three-carbon compounds from glycerone-P to pyruvate form a conserved core module, which is found in almost all organisms and which sometimes contains operon structures in bacterial genomes. Gluconeogenesis is a synthesis pathway of glucose from noncarbohydrate precursors. It is essentially a reversal of glycolysis with minor variations of alternative paths.

Glycolysis, core module involving three-carbon compounds (module M00002, complete in this genome):
Step 1: Glycerone phosphate <=> D-Glyceraldehyde 3-phosphate. D-Glyceraldehyde 3-phosphate <=> Glycerone phosphate (R01015, EC 5.3.1.1). Catalysed by triosephosphate isomerase (TIM): EN10_04310.
Step 2: D-Glyceraldehyde 3-phosphate <=> 3-Phospho-D-glyceroyl phosphate. D-Glyceraldehyde 3-phosphate + Orthophosphate + NAD+ <=> 3-Phospho-D-glyceroyl phosphate + NADH + H+ (R01061, EC 1.2.1.12). Catalysed by glyceraldehyde 3-phosphate dehydrogenase (phosphorylating): EN10_05890.
Step 3: 3-Phospho-D-glyceroyl phosphate <=> 3-Phospho-D-glycerate. ATP + 3-Phospho-D-glycerate <=> ADP + 3-Phospho-D-glyceroyl phosphate (R01512, EC 2.7.2.3). Catalysed by phosphoglycerate kinase: pgk (EN10_04315).
Step 4: 3-Phospho-D-glycerate <=> 2-Phospho-D-glycerate. 2-Phospho-D-glycerate <=> 3-Phospho-D-glycerate (R01518, EC 5.4.2.11). Catalysed by 2,3-bisphosphoglycerate-dependent phosphoglycerate mutase: EN10_02265, EN10_03815.
Step 5: 2-Phospho-D-glycerate <=> Phosphoenolpyruvate. 2-Phospho-D-glycerate <=> Phosphoenolpyruvate + H2O (R00658, EC 4.2.1.11). Catalysed by enolase 1/2/3: eno (EN10_05155).
Step 6: Phosphoenolpyruvate => Pyruvate. ATP + Pyruvate <=> ADP + Phosphoenolpyruvate (R00200, EC 2.7.1.40). Catalysed by pyruvate kinase: EN10_04990.

Glycolysis (Embden-Meyerhof pathway), glucose => pyruvate (module M00001, partly present):
Step 1: alpha-D-Glucose => alpha-D-Glucose 6-phosphate. Polyphosphate + alpha-D-Glucose <=> Polyphosphate + alpha-D-Glucose 6-phosphate (R02189, EC 2.7.1.63). Catalysed by polyphosphate glucokinase: EN10_03510.
Step 2: alpha-D-Glucose 6-phosphate <=> D-Fructose 6-phosphate (R13199, EC 5.3.1.9). Catalysed by glucose-6-phosphate isomerase: EN10_01490.
Step 3: D-Fructose 6-phosphate => D-Fructose 1,6-bisphosphate. Reaction R00756 or R05805. No gene is listed for this step.
Step 4: D-Fructose 1,6-bisphosphate <=> Glycerone phosphate + D-Glyceraldehyde 3-phosphate (R01068, EC 4.1.2.13). Catalysed by fructose-bisphosphate aldolase, class II: EN10_00655.
Step 5: Glycerone phosphate <=> D-Glyceraldehyde 3-phosphate. Reaction R01015 (EN10_04310), as in step 1 of module M00002.
Step 6: D-Glyceraldehyde 3-phosphate <=> 3-Phospho-D-glyceroyl phosphate. Reaction R01061 (EN10_05890), as in step 2 of module M00002.
Step 7: 3-Phospho-D-glyceroyl phosphate <=> 3-Phospho-D-glycerate. Reaction R01512 (pgk), as in step 3 of module M00002.
Step 8: 3-Phospho-D-glycerate <=> 2-Phospho-D-glycerate. Reaction R01518 (EN10_02265, EN10_03815), as in step 4 of module M00002.
Step 9: 2-Phospho-D-glycerate <=> Phosphoenolpyruvate. Reaction R00658 (eno), as in step 5 of module M00002.
Step 10: Phosphoenolpyruvate => Pyruvate. Reaction R00200 (EN10_04990), as in step 6 of module M00002.

Further reactions:
  Enzyme N6-(dihydrolipoyl)lysine <=> Enzyme N6-(lipoyl)lysine. Enzyme N6-(dihydrolipoyl)lysine + NAD+ <=> Enzyme N6-(lipoyl)lysine + NADH + H+ (R07618, EC 1.8.1.4). Catalysed by dihydrolipoyl dehydrogenase: EN10_03560.
  alpha-D-Glucose <=> beta-D-Glucose (R01602, EC 5.1.3.3). Catalysed by aldose 1-epimerase: EN10_05905.
  beta-D-Glucose => beta-D-Glucose 6-phosphate. Polyphosphate + beta-D-Glucose <=> Polyphosphate + beta-D-Glucose 6-phosphate (R02187, EC 2.7.1.63). Catalysed by polyphosphate glucokinase: EN10_03510.
  alpha-D-Glucose 6-phosphate <=> beta-D-Glucose 6-phosphate (R02739, EC 5.3.1.9). Catalysed by glucose-6-phosphate isomerase: EN10_01490.
  alpha-D-Glucose 6-phosphate <=> beta-D-Fructose 6-phosphate (R02740, EC 5.3.1.9). Catalysed by glucose-6-phosphate isomerase: EN10_01490.
  (S)-Lactate <=> Pyruvate. (S)-Lactate + NAD+ <=> Pyruvate + NADH + H+ (R00703, EC 1.1.1.27). Catalysed by L-lactate dehydrogenase: EN10_01630, EN10_06165.
  Ethanol <=> Acetaldehyde. Ethanol + NAD+ <=> Acetaldehyde + NADH + H+ (R00754, EC 1.1.1.1). Catalysed by acetaldehyde dehydrogenase / alcohol dehydrogenase: EN10_01915.
  D-Glucose 1-phosphate <=> alpha-D-Glucose 6-phosphate (R00959, EC 5.4.2.2). Catalysed by phosphoglucomutase: EN10_02160.

Modules complete in this genome:
  Glycolysis, core module involving three-carbon compounds (M00002)
